A KEGG organism pathway
Organism: Sphingomonas sp. R1 (Prokaryotes > Bacteria > Alphaproteobacteria > Sphingomonas)
Projected from a reference pathway through KEGG orthologs, so not all of it need apply to this organism.
Only part of this genome's gene assignments is listed here.

[Reactions]
- 3-Methyl-2-oxobutanoic acid => 2-Dehydropantoate. 5,10-Methylenetetrahydrofolate + 3-Methyl-2-oxobutanoic acid + H2O <=> Tetrahydrofolate + 2-Dehydropantoate (R01226, EC 2.1.2.11). Catalysed by 3-methyl-2-oxobutanoate hydroxymethyltransferase: panB (OIM94_17250).
- Pantetheine 4'-phosphate <=> Dephospho-CoA. ATP + Pantetheine 4'-phosphate <=> Diphosphate + Dephospho-CoA (R03035, EC 2.7.7.3). Catalysed by pantetheine-phosphate adenylyltransferase: coaD (OIM94_09455).
- (R)-Pantoate + beta-Alanine => Pantothenate. ATP + (R)-Pantoate + beta-Alanine <=> AMP + Diphosphate + Pantothenate (R02473, EC 6.3.2.1). Catalysed by pantoate--beta-alanine ligase: panC (OIM94_12600).
- Dephospho-CoA => CoA. ATP + Dephospho-CoA <=> ADP + CoA (R00130, EC 2.7.1.24). Catalysed by dephospho-CoA kinase: coaE (OIM94_12180).
- Pantetheine 4'-phosphate <=> Dephospho-CoA. Dephospho-CoA + H2O <=> Pantetheine 4'-phosphate + AMP (R03036, EC 3.6.1.9). Catalysed by nucleoside triphosphate diphosphatase: mazG (OIM94_03205).
- CoA + Apo-[acyl-carrier protein] => Acyl-carrier protein + Adenosine 3',5'-bisphosphate. CoA + Apo-[acyl-carrier protein] <=> Adenosine 3',5'-bisphosphate + Acyl-carrier protein (R01625, EC 2.7.8.7). Catalysed by holo-[acyl-carrier protein] synthase: acpS (OIM94_10420).
- Pyruvate => (S)-2-Acetolactate. (S)-2-Acetolactate + CO2 <=> 2 Pyruvate (R00226, EC 2.2.1.6). Catalysed by acetolactate synthase I/III small subunit: ilvN (OIM94_01395).
- (S)-2-Acetolactate => (R)-2,3-Dihydroxy-3-methylbutanoate. (R)-2,3-Dihydroxy-3-methylbutanoate + NADP+ <=> (S)-2-Acetolactate + NADPH + H+ (R04439, EC 1.1.1.86). Catalysed by ketol-acid reductoisomerase: ilvC (OIM94_01390).
- (R)-2,3-Dihydroxy-3-methylbutanoate => 3-Methyl-2-oxobutanoic acid. (R)-2,3-Dihydroxy-3-methylbutanoate <=> 3-Methyl-2-oxobutanoic acid + H2O (R04441, EC 4.2.1.9). Catalysed by dihydroxy-acid dehydratase: ilvD (OIM94_04240).

This pathway is Pantothenate and CoA biosynthesis - Sphingomonas sp. R1.
KEGG pathway sprr00770
Class: Metabolism > Metabolism of cofactors and vitamins

[Modules complete in this genome]
- Valine/isoleucine biosynthesis, pyruvate => valine / 2-oxobutanoate => isoleucine (M00019)
- Coenzyme A biosynthesis, pantothenate => CoA (M00120)
